A KEGG organism pathway
Organism: Synechococcus elongatus PCC6301 (Prokaryotes > Bacteria > Cyanobacteriota > Synechococcus) (part 3 of 6)
The steps and any description are KEGG's general ones. This genome's genes are matched to them by orthology.

## Reaction sequence 37
(1) Carbamoyl phosphate + L-Ornithine <=> L-Citrulline. Carbamoyl phosphate + L-Ornithine <=> Orthophosphate + L-Citrulline (R01398, EC 2.1.3.3). Catalysed by ornithine carbamoyltransferase: argF (syc1592_c).
(2) L-Citrulline + L-Aspartate <=> N-(L-Arginino)succinate. ATP + L-Citrulline + L-Aspartate <=> AMP + Diphosphate + N-(L-Arginino)succinate (R01954, EC 6.3.4.5). Catalysed by argininosuccinate synthase: argG (syc1488_c).
(3) N-(L-Arginino)succinate <=> L-Arginine + Fumarate. N-(L-Arginino)succinate <=> Fumarate + L-Arginine (R01086, EC 4.3.2.1). Catalysed by argininosuccinate lyase: argH (syc1629_c).

## Reaction sequence 38
(1) D-Glucose 1-phosphate <=> UDP-glucose. Reaction R00289 (syc2123_d), as in step 1 of reaction sequence 32.
(2) UDP-glucose <=> UDP-6-sulfoquinovose. UDP-glucose + Sulfite <=> UDP-6-sulfoquinovose + H2O (R05775, EC 3.13.1.1). Catalysed by UDP-sulfoquinovose synthase: sqdB (syc0945_c).
(3) UDP-6-sulfoquinovose + 1,2-Diacyl-sn-glycerol <=> Sulfoquinovosyldiacylglycerol. UDP-6-sulfoquinovose + 1,2-Diacyl-sn-glycerol <=> Sulfoquinovosyldiacylglycerol + UDP (R06867). Catalysed by sulfoquinovosyltransferase: sqdX (syc0944_c).

## Reaction sequence 39
(1) L-Serine <=> O-Acetyl-L-serine. L-Serine + Acetyl-CoA <=> O-Acetyl-L-serine + CoA (R00586, EC 2.3.1.30). Catalysed by serine O-acetyltransferase: cysE (syc1686_c).
(2) O-Acetyl-L-serine + Hydrogen sulfide <=> L-Cysteine. O-Acetyl-L-serine + Hydrogen sulfide <=> L-Cysteine + Acetate (R00897, EC 2.5.1.47). Catalysed by cysteine synthase: cysM (syc1337_c), cysM (syc2453_d).

## Reaction sequence 40
(1) Nitrate <=> Nitrite. Nitrite + H2O + 2 Oxidized ferredoxin <=> Nitrate + 2 Reduced ferredoxin (R00791, EC 1.7.7.2). Catalysed by ferredoxin-nitrate reductase: narB (syc0315_d).
(2) Nitrite <=> Ammonia. Ammonia + 2 H2O + 6 Oxidized ferredoxin <=> Nitrite + 6 Reduced ferredoxin + 6 H+ (R00790, EC 1.7.7.1). Catalysed by ferredoxin-nitrite reductase: nirA (syc0310_d), syc2243_c.

## Reaction sequence 41 (genes listed for only part of it)
(1) Uroporphyrinogen III <=> Precorrin 2. 2 S-Adenosyl-L-methionine + Uroporphyrinogen III <=> 2 S-Adenosyl-L-homocysteine + Precorrin 2 (R03194, EC 2.1.1.107). Catalysed by uroporphyrin-III C-methyltransferase: cobA (syc1242_c), cobA (syc1500_d).
(2) Precorrin 2 <=> Sirohydrochlorin. Reaction R03947. No gene is listed for this step.
(3) Sirohydrochlorin <=> Cobalt-sirohydrochlorin. Reaction R05807. No gene is listed for this step.
(4) Cobalt-sirohydrochlorin <=> Cobalt-factor III. Cobalt-sirohydrochlorin + S-Adenosyl-L-methionine <=> Cobalt-factor III + S-Adenosyl-L-homocysteine (R05808, EC 2.1.1.151). Catalysed by precorrin-2/cobalt-factor-2 C20-methyltransferase: cobI (syc2241_c).
(5) Cobalt-factor III <=> Cobalt-precorrin 4. S-Adenosyl-L-methionine + Cobalt-factor III + Reduced acceptor <=> S-Adenosyl-L-homocysteine + Cobalt-precorrin 4 + Acceptor (R11580, EC 2.1.1.272). Catalysed by cobalt-precorrin 5A hydrolase / cobalt-factor III methyltransferase / precorrin-3B C17-methyltransferase: cobJ (syc2240_c).
(6) Cobalt-precorrin 4 <=> Cobalt-precorrin 5A. Cobalt-precorrin 4 + S-Adenosyl-L-methionine <=> Cobalt-precorrin 5A + S-Adenosyl-L-homocysteine (R05810, EC 2.1.1.271). Catalysed by precorrin-4/cobalt-precorrin-4 C11-methyltransferase: cobM (syc0321_d).
(7) Cobalt-precorrin 5A <=> Cobalt-precorrin 5B. Cobalt-precorrin 5A + H2O <=> Cobalt-precorrin 5B + Acetaldehyde (R07772, EC 3.7.1.12). Catalysed by cobalt-precorrin 5A hydrolase / cobalt-factor III methyltransferase / precorrin-3B C17-methyltransferase: cobJ.
(8) Cobalt-precorrin 5B <=> Cobalt-precorrin 6. Cobalt-precorrin 5B + S-Adenosyl-L-methionine <=> Cobalt-precorrin 6 + S-Adenosyl-L-homocysteine (R07773, EC 2.1.1.195). Catalysed by cobalt-precorrin-5B (C1)-methyltransferase: cbiD (syc1321_d).
(9) Cobalt-precorrin 6 <=> Cobalt-dihydro-precorrin 6. Cobalt-precorrin 6 + NADH + H+ <=> Cobalt-dihydro-precorrin 6 + NAD+ (R05812, EC 1.3.1.106). Catalysed by precorrin-6A/cobalt-precorrin-6A reductase: cobK (syc1476_d).
(10) Cobalt-dihydro-precorrin 6 <=> Cobalt-precorrin 7. Cobalt-dihydro-precorrin 6 + S-Adenosyl-L-methionine <=> Cobalt-precorrin 7 + S-Adenosyl-L-homocysteine + CO2 (R07774, EC 2.1.1.196). Catalysed by precorrin-6B C5,15-methyltransferase / cobalt-precorrin-6B C5,C15-methyltransferase: cobL (syc2244_d); cobalt-precorrin-6B (C15)-methyltransferase: cobL (syc0824_d).
(11) Cobalt-precorrin 7 <=> Cobalt-precorrin 8. Cobalt-precorrin 7 + S-Adenosyl-L-methionine <=> Cobalt-precorrin 8 + S-Adenosyl-L-homocysteine (R07775, EC 2.1.1.289). Catalysed by precorrin-6B C5,15-methyltransferase / cobalt-precorrin-6B C5,C15-methyltransferase: cobL.
(12) Cobalt-precorrin 8 <=> Cobyrinate (R05814, EC 5.4.99.60). Catalysed by precorrin-8X/cobalt-precorrin-8 methylmutase: syc2242_c.
(13) Cobyrinate <=> Cob(II)yrinate a,c diamide. Cobyrinate + 2 L-Glutamine + 2 ATP + 2 H2O <=> Cob(II)yrinate a,c diamide + 2 L-Glutamate + 2 ADP + 2 Orthophosphate (R05815, EC 6.3.5.11). Catalysed by cobyrinic acid a,c-diamide synthase: cobB (syc2239_c).

## Reaction sequence 42 (genes listed for only part of it)
(1) Acetyl-CoA + Oxaloacetate <=> Citrate. Reaction R00351 (gltA), as in step 1 of reaction sequence 13.
(2) Citrate <=> Isocitrate. Reaction R01325 (acnB), as in step 2 of reaction sequence 13. Then: Reaction R01900 (acnB), as in step 2 of reaction sequence 13. Alternatively: Reaction R01324 (acnB), as in step 2 of reaction sequence 13.
(3) Isocitrate <=> 2-Oxoglutarate. Reaction R01899 (icd), as in step 3 of reaction sequence 13. Then: Reaction R00268 (icd), as in step 3 of reaction sequence 13. Alternatively: Reaction R00267 (icd), as in step 3 of reaction sequence 13.
(4) 2-Oxoglutarate + Enzyme N6-(lipoyl)lysine => [Dihydrolipoyllysine-residue succinyltransferase] S-succinyldihydrolipoyllysine. Reaction R00621 then R03316 or R01700. No gene is listed for this step.
(5) [Dihydrolipoyllysine-residue succinyltransferase] S-succinyldihydrolipoyllysine => Succinyl-CoA + Enzyme N6-(dihydrolipoyl)lysine. Reaction R02570. No gene is listed for this step.
(6) Enzyme N6-(dihydrolipoyl)lysine <=> Enzyme N6-(lipoyl)lysine. Reaction R07618 (phdD), as in step 4 of reaction sequence 30.
(7) Succinyl-CoA <=> Succinate. Reaction R00405 or R00432 or R00727 or R10343. No gene is listed for this step.
(8) Succinate <=> Fumarate. Quinone + Succinate <=> Hydroquinone + Fumarate (R02164, EC 1.3.5.1). Catalysed by succinate dehydrogenase flavoprotein subunit: sdhA (syc0884_d); succinate dehydrogenase iron-sulfur subunit: sdhB (syc2519_d); succinate dehydrogenase cytochrome b subunit: syc1199_d.
(9) Fumarate <=> (S)-Malate. (S)-Malate <=> Fumarate + H2O (R01082, EC 4.2.1.2). Catalysed by fumarate hydratase, class II: syc0538_d.
(10) (S)-Malate <=> Oxaloacetate. Reaction R00342 or R00361. No gene is listed for this step.

## Reaction sequence 43 (genes listed for only part of it)
(1) GTP <=> Formamidopyrimidine nucleoside triphosphate. Reaction R00428 (folE), as in step 1 of reaction sequence 12.
(2) Formamidopyrimidine nucleoside triphosphate <=> 2,5-Diaminopyrimidine nucleoside triphosphate. Reaction R05046 (folE), as in step 2 of reaction sequence 12.
(3) 2,5-Diaminopyrimidine nucleoside triphosphate <=> 2,5-Diamino-6-(5'-triphosphoryl-3',4'-trihydroxy-2'-oxopentyl)-amino-4-oxopyrimidine. Reaction R05048 (folE), as in step 3 of reaction sequence 12.
(4) 2,5-Diamino-6-(5'-triphosphoryl-3',4'-trihydroxy-2'-oxopentyl)-amino-4-oxopyrimidine <=> 7,8-Dihydroneopterin 3'-triphosphate. Reaction R04639 (folE), as in step 4 of reaction sequence 12.
(5) 7,8-Dihydroneopterin 3'-triphosphate <=> Dihydroneopterin phosphate. Reaction R04638. No gene is listed for this step.
(6) Dihydroneopterin phosphate <=> 7,8-Dihydroneopterin. Reaction R04621. No gene is listed for this step.
(7) 7,8-Dihydroneopterin <=> 6-(Hydroxymethyl)-7,8-dihydropterin. 7,8-Dihydroneopterin <=> Glycolaldehyde + 6-(Hydroxymethyl)-7,8-dihydropterin (R03504, EC 4.1.2.25). Catalysed by 7,8-dihydroneopterin aldolase/epimerase/oxygenase: folB (syc1459_c).
(8) 6-(Hydroxymethyl)-7,8-dihydropterin <=> 6-Hydroxymethyl-7,8-dihydropterin diphosphate. ATP + 6-(Hydroxymethyl)-7,8-dihydropterin <=> AMP + 6-Hydroxymethyl-7,8-dihydropterin diphosphate (R03503, EC 2.7.6.3). Catalysed by 2-amino-4-hydroxy-6-hydroxymethyldihydropteridine diphosphokinase: folK (syc1827_d).
(9) From the product of step 7: 6-(Hydroxymethyl)-7,8-dihydropterin <=> Dihydropteroate. 6-(Hydroxymethyl)-7,8-dihydropterin + 4-Aminobenzoate <=> Dihydropteroate + H2O (R03066, EC 2.5.1.15). Catalysed by dihydropteroate synthase: folP (syc1798_c).
(10) From the product of step 8: 6-Hydroxymethyl-7,8-dihydropterin diphosphate <=> Dihydropteroate. 6-Hydroxymethyl-7,8-dihydropterin diphosphate + 4-Aminobenzoate <=> Diphosphate + Dihydropteroate (R03067, EC 2.5.1.15). Catalysed by dihydropteroate synthase: folP.
(11) Dihydropteroate <=> Dihydrofolate. ATP + Dihydropteroate + L-Glutamate <=> ADP + Orthophosphate + Dihydrofolate (R02237, EC 6.3.2.12, 6.3.2.17). Catalysed by dihydrofolate synthase / folylpolyglutamate synthase: folC (syc0598_c).
(12) Dihydrofolate <=> Tetrahydrofolate. Reaction R00936 or R00939. No gene is listed for this step.

## Reaction sequence 44 (genes listed for only part of it)
(1) 5-Phospho-alpha-D-ribose 1-diphosphate <=> 1-(5-Phospho-D-ribosyl)-ATP. 1-(5-Phospho-D-ribosyl)-ATP + Diphosphate <=> ATP + 5-Phospho-alpha-D-ribose 1-diphosphate (R01071, EC 2.4.2.17). Catalysed by ATP phosphoribosyltransferase: hisG (syc0754_d); ATP phosphoribosyltransferase regulatory subunit: hisZ (syc0726_c).
(2) 1-(5-Phospho-D-ribosyl)-ATP <=> Phosphoribosyl-AMP. 1-(5-Phospho-D-ribosyl)-ATP + H2O <=> Phosphoribosyl-AMP + Diphosphate (R04035, EC 3.6.1.31). Catalysed by phosphoribosyl-AMP cyclohydrolase / phosphoribosyl-ATP pyrophosphohydrolase: hisIE (syc2101_d).
(3) Phosphoribosyl-AMP <=> 5-(5-Phospho-D-ribosylaminoformimino)-1-(5-phosphoribosyl)-imidazole-4-carboxamide. Phosphoribosyl-AMP + H2O <=> 5-(5-Phospho-D-ribosylaminoformimino)-1-(5-phosphoribosyl)-imidazole-4-carboxamide (R04037, EC 3.5.4.19). Catalysed by phosphoribosyl-AMP cyclohydrolase / phosphoribosyl-ATP pyrophosphohydrolase: hisIE.
(4) 5-(5-Phospho-D-ribosylaminoformimino)-1-(5-phosphoribosyl)-imidazole-4-carboxamide <=> N-(5'-Phospho-D-1'-ribulosylformimino)-5-amino-1-(5''-phospho-D-ribosyl)-4-imidazolecarboxamide (R04640, EC 5.3.1.16). Catalysed by phosphoribosylformimino-5-aminoimidazole carboxamide ribotide isomerase: hisA (syc2265_c).
(5) N-(5'-Phospho-D-1'-ribulosylformimino)-5-amino-1-(5''-phospho-D-ribosyl)-4-imidazolecarboxamide <=> D-erythro-1-(Imidazol-4-yl)glycerol 3-phosphate. N-(5'-Phospho-D-1'-ribulosylformimino)-5-amino-1-(5''-phospho-D-ribosyl)-4-imidazolecarboxamide + L-Glutamine <=> D-erythro-1-(Imidazol-4-yl)glycerol 3-phosphate + 1-(5'-Phosphoribosyl)-5-amino-4-imidazolecarboxamide + L-Glutamate (R04558, EC 4.3.2.10). Catalysed by imidazole glycerol-phosphate synthase subunit HisF: hisF (syc2006_c); imidazole glycerol-phosphate synthase subunit HisH: hisH (syc2467_c).
(6) D-erythro-1-(Imidazol-4-yl)glycerol 3-phosphate <=> 3-(Imidazol-4-yl)-2-oxopropyl phosphate. D-erythro-1-(Imidazol-4-yl)glycerol 3-phosphate <=> 3-(Imidazol-4-yl)-2-oxopropyl phosphate + H2O (R03457, EC 4.2.1.19). Catalysed by imidazoleglycerol-phosphate dehydratase: hisB (syc1379_d).
(7) 3-(Imidazol-4-yl)-2-oxopropyl phosphate <=> L-Histidinol phosphate. L-Histidinol phosphate + 2-Oxoglutarate <=> 3-(Imidazol-4-yl)-2-oxopropyl phosphate + L-Glutamate (R03243, EC 2.6.1.9). Catalysed by histidinol-phosphate aminotransferase: hisC (syc0516_c).
(8) L-Histidinol phosphate <=> L-Histidinol. Reaction R03013. No gene is listed for this step.
(9) L-Histidinol <=> L-Histidinal. L-Histidinol + NAD+ <=> L-Histidinal + NADH + H+ (R03012, EC 1.1.1.23). Catalysed by histidinol dehydrogenase: hisD (syc2504_c).
(10) L-Histidinal <=> L-Histidine. L-Histidinal + H2O + NAD+ <=> L-Histidine + NADH + H+ (R01163, EC 1.1.1.23). Catalysed by histidinol dehydrogenase: hisD.

## Reaction sequence 45 (genes listed for only part of it)
(1) L-Methionine <=> S-Adenosyl-L-methionine. Orthophosphate + Diphosphate + S-Adenosyl-L-methionine <=> ATP + L-Methionine + H2O (R00177, EC 2.5.1.6). Catalysed by S-adenosylmethionine synthetase: metK (syc1641_d).
(2) S-Adenosyl-L-methionine <=> S-Adenosylmethioninamine. S-Adenosyl-L-methionine + H+ <=> S-Adenosylmethioninamine + CO2 (R00178, EC 4.1.1.50). Catalysed by S-adenosylmethionine decarboxylase: syc1849_d, syc2050_d.
(3) S-Adenosylmethioninamine <=> 5'-Methylthioadenosine. S-Adenosylmethioninamine + Putrescine <=> 5'-Methylthioadenosine + Spermidine (R01920, EC 2.5.1.16). Catalysed by spermidine synthase: syc0896_c.
(4) 5'-Methylthioadenosine <=> 5-Methylthio-D-ribose. Reaction R01401. No gene is listed for this step.
(5) 5-Methylthio-D-ribose <=> S-Methyl-5-thio-D-ribose 1-phosphate. Reaction R04143. No gene is listed for this step.
  Alternative to steps 4-5: 5'-Methylthioadenosine <=> S-Methyl-5-thio-D-ribose 1-phosphate. 5'-Methylthioadenosine + Orthophosphate <=> Adenine + S-Methyl-5-thio-D-ribose 1-phosphate (R01402, EC 2.4.2.28). Catalysed by 5'-methylthioadenosine phosphorylase: syc0619_d; purine-nucleoside/S-methyl-5'-thioadenosine phosphorylase / adenosine deaminase: syc1167_c.
(6) S-Methyl-5-thio-D-ribose 1-phosphate <=> S-Methyl-5-thio-D-ribulose 1-phosphate (R04420, EC 5.3.1.23). Catalysed by methylthioribose-1-phosphate isomerase: eIF2BA (syc2104_d).
(7) S-Methyl-5-thio-D-ribulose 1-phosphate <=> 2,3-Diketo-5-methylthiopentyl-1-phosphate. S-Methyl-5-thio-D-ribulose 1-phosphate <=> 2,3-Diketo-5-methylthiopentyl-1-phosphate + H2O (R07392, EC 4.2.1.109). Catalysed by methylthioribulose-1-phosphate dehydratase: syc2103_c.
(8) 2,3-Diketo-5-methylthiopentyl-1-phosphate <=> 2-Hydroxy-3-keto-5-methylthiopentenyl-1-phosphate. Reaction R07393. No gene is listed for this step.
(9) 2-Hydroxy-3-keto-5-methylthiopentenyl-1-phosphate <=> 1,2-Dihydroxy-5-(methylthio)pent-1-en-3-one. 2-Hydroxy-3-keto-5-methylthiopentenyl-1-phosphate + H2O <=> 1,2-Dihydroxy-5-(methylthio)pent-1-en-3-one + Orthophosphate (R07394, EC 3.1.3.87). Catalysed by 2-hydroxy-3-keto-5-methylthiopentenyl-1-phosphate phosphatase: syc1010_d.
  Alternative to steps 8-9: 2,3-Diketo-5-methylthiopentyl-1-phosphate <=> 1,2-Dihydroxy-5-(methylthio)pent-1-en-3-one. 2,3-Diketo-5-methylthiopentyl-1-phosphate + H2O <=> 1,2-Dihydroxy-5-(methylthio)pent-1-en-3-one + Orthophosphate (R07395, EC 3.1.3.77). Catalysed by enolase-phosphatase E1: masA (syc2102_c).
(10) 1,2-Dihydroxy-5-(methylthio)pent-1-en-3-one <=> 4-Methylthio-2-oxobutanoic acid. 1,2-Dihydroxy-5-(methylthio)pent-1-en-3-one + Oxygen <=> 4-Methylthio-2-oxobutanoic acid + Formate (R07364, EC 1.13.11.54). Catalysed by 1,2-dihydroxy-3-keto-5-methylthiopentene dioxygenase: syc0916_c.
(11) 4-Methylthio-2-oxobutanoic acid => L-Methionine. Reaction R07396 or R12507. No gene is listed for this step.

## Reaction sequence 46 (genes listed for only part of it)
(1) Acetyl-CoA <=> Pyruvate. Reaction R01196 (nifJ), as in the alternative to steps 1-3 of reaction sequence 30. Alternatively: Reaction R10866 (nifJ), as in the alternative to steps 1-3 of reaction sequence 30.
(2) Pyruvate <=> Phosphoenolpyruvate. ATP + Pyruvate + H2O <=> AMP + Phosphoenolpyruvate + Orthophosphate (R00199, EC 2.7.9.2). Catalysed by pyruvate, water dikinase: ppsA (syc0756_d).
(3) Phosphoenolpyruvate <=> Oxaloacetate. Orthophosphate + Oxaloacetate <=> H2O + Phosphoenolpyruvate + CO2 (R00345, EC 4.1.1.31). Catalysed by phosphoenolpyruvate carboxylase: ppc (syc1846_d).
(4) Oxaloacetate <=> (S)-Malate. Reaction R00342. No gene is listed for this step.
(5) (S)-Malate <=> Fumarate. Reaction R01082 (syc0538_d), as in step 9 of reaction sequence 42.
(6) Fumarate <=> Succinate. Reaction R02164 (sdhA, sdhB, syc1199_d), as in step 8 of reaction sequence 42.
(7) Succinate <=> Succinyl-CoA. Reaction R00405. No gene is listed for this step.
(8) Succinyl-CoA <=> 2-Oxoglutarate. Reaction R01197. No gene is listed for this step.
(9) 2-Oxoglutarate <=> Isocitrate. Reaction R00267 (icd), as in step 3 of reaction sequence 13.
(10) Isocitrate <=> cis-Aconitate. Reaction R01900 (acnB), as in step 2 of reaction sequence 13.
(11) cis-Aconitate <=> Citrate. Reaction R01325 (acnB), as in step 2 of reaction sequence 13.
(12) Citrate <=> (3S)-Citryl-CoA. Reaction R01322. No gene is listed for this step.
(13) (3S)-Citryl-CoA <=> Oxaloacetate + Acetyl-CoA. Reaction R00354. No gene is listed for this step.

## Reaction sequence 47 (genes listed for only part of it)
(1) D-Ribulose 1,5-bisphosphate <=> 2-Phosphoglycolate + 3-Phospho-D-glycerate. D-Ribulose 1,5-bisphosphate + Oxygen <=> 3-Phospho-D-glycerate + 2-Phosphoglycolate (R03140, EC 4.1.1.39). Catalysed by ribulose-bisphosphate carboxylase large chain: rbcL; ribulose-bisphosphate carboxylase small chain: rbcS.
(2) 2-Phosphoglycolate <=> Glycolate. 2-Phosphoglycolate + H2O <=> Glycolate + Orthophosphate (R01334, EC 3.1.3.18). Catalysed by phosphoglycolate phosphatase: syc0837_d, cbbZp (syc1497_d).
(3) Glycolate + Oxygen <=> Glyoxylate + Hydrogen peroxide (R00475, EC 1.1.3.15). Catalysed by glycolate dehydrogenase FAD-linked subunit: glcD (syc1237_d); glycolate dehydrogenase FAD-binding subunit: glcE (syc2373_d); glycolate dehydrogenase iron-sulfur subunit: glcF (syc2374_d).
(4) Hydrogen peroxide => Oxygen. Reaction R00009. No gene is listed for this step.
(5) From the product of step 3: Glyoxylate + L-Glutamate <=> 2-Oxoglutarate + Glycine. Glycine + 2-Oxoglutarate <=> Glyoxylate + L-Glutamate (R00372, EC 2.6.1.44). Catalysed by alanine-glyoxylate transaminase / serine-glyoxylate transaminase / serine-pyruvate transaminase: spt (syc1934_c).
  Alternative to step 5: Glyoxylate <=> Glycine. L-Alanine + Glyoxylate <=> Pyruvate + Glycine (R00369, EC 2.6.1.44). Catalysed by alanine-glyoxylate transaminase / serine-glyoxylate transaminase / serine-pyruvate transaminase: spt.
(6) Glycine <=> L-Serine. 5,10-Methylenetetrahydrofolate + Glycine + H2O <=> Tetrahydrofolate + L-Serine (R00945, EC 2.1.2.1). Catalysed by glycine hydroxymethyltransferase: gylA (syc1231_d).
(7) L-Serine + Glyoxylate <=> Hydroxypyruvate + Glycine (R00588, EC 2.6.1.45). Catalysed by alanine-glyoxylate transaminase / serine-glyoxylate transaminase / serine-pyruvate transaminase: spt.
(8) Hydroxypyruvate <=> D-Glycerate. Reaction R01388 or R01392. No gene is listed for this step.
(9) D-Glycerate <=> 3-Phospho-D-glycerate. ATP + D-Glycerate <=> ADP + 3-Phospho-D-glycerate (R01514, EC 2.7.1.31). Catalysed by D-glycerate 3-kinase: syc0548_c.
(10) From the product of step 7: Glycine <=> Ammonia. Reaction R01221 (gcvP, phdD, gcvT, gcvH), as in step 4 of reaction sequence 27.

## Reaction sequence 48 (genes listed for only part of it)
(1) Chorismate <=> Isochorismate (R01717, EC 5.4.4.2). Catalysed by menaquinone-specific isochorismate synthase: menF (syc1908_d).
(2) Isochorismate <=> 2-Succinyl-5-enolpyruvyl-6-hydroxy-3-cyclohexene-1-carboxylate. Isochorismate + 2-Oxoglutarate <=> 2-Succinyl-5-enolpyruvyl-6-hydroxy-3-cyclohexene-1-carboxylate + CO2 (R08165, EC 2.2.1.9). Catalysed by 2-succinyl-5-enolpyruvyl-6-hydroxy-3-cyclohexene-1-carboxylate synthase: menD (syc0121_d).
(3) 2-Succinyl-5-enolpyruvyl-6-hydroxy-3-cyclohexene-1-carboxylate <=> (1R,6R)-6-Hydroxy-2-succinylcyclohexa-2,4-diene-1-carboxylate. Reaction R08166. No gene is listed for this step.
(4) (1R,6R)-6-Hydroxy-2-succinylcyclohexa-2,4-diene-1-carboxylate <=> 2-Succinylbenzoate. 2-Succinylbenzoate + H2O <=> (1R,6R)-6-Hydroxy-2-succinylcyclohexa-2,4-diene-1-carboxylate (R04031, EC 4.2.1.113). Catalysed by o-succinylbenzoate synthase: menC (syc0526_c).
(5) 2-Succinylbenzoate <=> 2-Succinylbenzoyl-CoA. ATP + 2-Succinylbenzoate + CoA <=> AMP + Diphosphate + 2-Succinylbenzoyl-CoA (R04030, EC 6.2.1.26). Catalysed by o-succinylbenzoate---CoA ligase: menE (syc0525_c).
(6) 2-Succinylbenzoyl-CoA <=> 1,4-Dihydroxy-2-naphthoyl-CoA. 2-Succinylbenzoyl-CoA <=> 1,4-Dihydroxy-2-naphthoyl-CoA + H2O (R07263, EC 4.1.3.36). Catalysed by naphthoate synthase: menB (syc0926_d).
(7) 1,4-Dihydroxy-2-naphthoyl-CoA <=> 1,4-Dihydroxy-2-naphthoate. 1,4-Dihydroxy-2-naphthoyl-CoA + H2O <=> 1,4-Dihydroxy-2-naphthoate + CoA (R07262, EC 3.1.2.28). Catalysed by 1,4-dihydroxy-2-naphthoyl-CoA hydrolase: syc2347_c.
(8) 1,4-Dihydroxy-2-naphthoate <=> 2-Carboxy-1,4-naphthoquinone. Reaction R12254. No gene is listed for this step.
(9) 2-Carboxy-1,4-naphthoquinone + Phytyl diphosphate <=> 2-Phytyl-1,4-naphthoquinone. Phytyl diphosphate + 2-Carboxy-1,4-naphthoquinone <=> 2-Phytyl-1,4-naphthoquinone + Diphosphate + CO2 (R12255, EC 2.5.1.130). Catalysed by 2-carboxy-1,4-naphthoquinone phytyltransferase: menA (syc0189_d).
(10) 2-Phytyl-1,4-naphthoquinone <=> Demethylphylloquinol. 2-Phytyl-1,4-naphthoquinone + NADPH + H+ <=> Demethylphylloquinol + NADP+ (R11061, EC 1.6.5.12). Catalysed by demethylphylloquinone reductase: ndbB (syc1598_c).
(11) Demethylphylloquinol <=> Phylloquinol. Demethylphylloquinol + S-Adenosyl-L-methionine <=> Phylloquinol + S-Adenosyl-L-homocysteine (R04994, EC 2.1.1.329). Catalysed by demethylphylloquinol methyltransferase: ubiE (syc0450_d).

## Reaction sequence 49 (genes listed for only part of it)
(1) Uroporphyrinogen III <=> Precorrin 2. Reaction R03194 (cobA), as in step 1 of reaction sequence 41.
(2) Precorrin 2 <=> Precorrin 3A. S-Adenosyl-L-methionine + Precorrin 2 <=> S-Adenosyl-L-homocysteine + Precorrin 3A + H+ (R03948, EC 2.1.1.130). Catalysed by precorrin-2/cobalt-factor-2 C20-methyltransferase: cobI.
(3) Precorrin 3A <=> Precorrin 3B. Reaction R05217. No gene is listed for this step.
(4) Precorrin 3B <=> Precorrin 4. S-Adenosyl-L-methionine + Precorrin 3B <=> S-Adenosyl-L-homocysteine + Precorrin 4 (R05180, EC 2.1.1.131). Catalysed by cobalt-precorrin 5A hydrolase / cobalt-factor III methyltransferase / precorrin-3B C17-methyltransferase: cobJ.
(5) Precorrin 4 <=> Precorrin 5. S-Adenosyl-L-methionine + Precorrin 4 <=> S-Adenosyl-L-homocysteine + Precorrin 5 (R05181, EC 2.1.1.133). Catalysed by precorrin-4/cobalt-precorrin-4 C11-methyltransferase: cobM.
(6) Precorrin 5 <=> Precorrin 6X. Reaction R05219. No gene is listed for this step.
(7) Precorrin 6X <=> Precorrin 6Y. Precorrin 6Y + NADP+ <=> Precorrin 6X + NADPH + H+ (R05150, EC 1.3.1.54). Catalysed by precorrin-6A/cobalt-precorrin-6A reductase: cobK.
(8) Precorrin 6Y <=> Precorrin 8X. 2 S-Adenosyl-L-methionine + Precorrin 6Y <=> 2 S-Adenosyl-L-homocysteine + Precorrin 8X + CO2 (R05149, EC 2.1.1.132). Catalysed by precorrin-6B C5,15-methyltransferase / cobalt-precorrin-6B C5,C15-methyltransferase: cobL.
(9) Precorrin 8X <=> Hydrogenobyrinate (R05177, EC 5.4.99.61). Catalysed by precorrin-8X/cobalt-precorrin-8 methylmutase: syc2242_c.
(10) Hydrogenobyrinate <=> Hydrogenobyrinate a,c diamide. Hydrogenobyrinate + 2 L-Glutamine + 2 ATP + 2 H2O <=> Hydrogenobyrinate a,c diamide + 2 Orthophosphate + 2 L-Glutamate + 2 ADP (R05224, EC 6.3.5.9). Catalysed by cobyrinic acid a,c-diamide synthase: cobB.
(11) Hydrogenobyrinate a,c diamide <=> Cob(II)yrinate a,c diamide. Hydrogenobyrinate a,c diamide + Cobalt ion + ATP + H2O <=> Cob(II)yrinate a,c diamide + Orthophosphate + ADP + H+ (R05227, EC 6.6.1.2). Catalysed by cobaltochelatase CobN: cobN (syc1407_d).

## Reaction sequence 50 (genes listed for only part of it)
(1) GTP <=> 2,5-Diamino-6-(5-phospho-D-ribosylamino)pyrimidin-4(3H)-one. GTP + 4 H2O <=> Formate + 2,5-Diamino-6-(5-phospho-D-ribosylamino)pyrimidin-4(3H)-one + 2 Orthophosphate (R00425, EC 3.5.4.25). Catalysed by 3,4-dihydroxy 2-butanone 4-phosphate synthase / GTP cyclohydrolase II: ribA (syc0124_d).
(2) 2,5-Diamino-6-(5-phospho-D-ribosylamino)pyrimidin-4(3H)-one <=> 5-Amino-6-(5'-phosphoribosylamino)uracil. 2,5-Diamino-6-(5-phospho-D-ribosylamino)pyrimidin-4(3H)-one + H2O <=> 5-Amino-6-(5'-phosphoribosylamino)uracil + Ammonia (R03459, EC 3.5.4.26). Catalysed by diaminohydroxyphosphoribosylaminopyrimidine deaminase / 5-amino-6-(5-phosphoribosylamino)uracil reductase: ribD (syc1308_d).
(3) 5-Amino-6-(5'-phosphoribosylamino)uracil <=> 5-Amino-6-(5'-phospho-D-ribitylamino)uracil. 5-Amino-6-(5'-phospho-D-ribitylamino)uracil + NADP+ <=> 5-Amino-6-(5'-phosphoribosylamino)uracil + NADPH + H+ (R03458, EC 1.1.1.193). Catalysed by diaminohydroxyphosphoribosylaminopyrimidine deaminase / 5-amino-6-(5-phosphoribosylamino)uracil reductase: ribD.
(4) 5-Amino-6-(5'-phospho-D-ribitylamino)uracil <=> 5-Amino-6-(1-D-ribitylamino)uracil. Reaction R07280. No gene is listed for this step.
(5) New starting compound: D-Ribulose 5-phosphate <=> L-3,4-Dihydroxybutan-2-one 4-phosphate. D-Ribulose 5-phosphate <=> L-3,4-Dihydroxybutan-2-one 4-phosphate + Formate (R07281, EC 4.1.99.12). Catalysed by 3,4-dihydroxy 2-butanone 4-phosphate synthase / GTP cyclohydrolase II: ribA.
(6) 5-Amino-6-(1-D-ribitylamino)uracil + L-3,4-Dihydroxybutan-2-one 4-phosphate <=> 6,7-Dimethyl-8-(D-ribityl)lumazine. 5-Amino-6-(1-D-ribitylamino)uracil + L-3,4-Dihydroxybutan-2-one 4-phosphate <=> 6,7-Dimethyl-8-(D-ribityl)lumazine + 2 H2O + Orthophosphate (R04457, EC 2.5.1.78). Catalysed by 6,7-dimethyl-8-ribityllumazine synthase: ribH (syc1854_d).
(7) 6,7-Dimethyl-8-(D-ribityl)lumazine <=> Riboflavin. 2 6,7-Dimethyl-8-(D-ribityl)lumazine <=> Riboflavin + 5-Amino-6-(1-D-ribitylamino)uracil (R00066, EC 2.5.1.9). Catalysed by riboflavin synthase: ribC (syc0082_c).
(8) Riboflavin <=> FMN. ATP + Riboflavin <=> ADP + FMN (R00549, EC 2.7.1.26). Catalysed by riboflavin kinase / FMN adenylyltransferase: syc1028_d.
(9) FMN <=> FAD. ATP + FMN <=> Diphosphate + FAD (R00161, EC 2.7.7.2). Catalysed by riboflavin kinase / FMN adenylyltransferase: syc1028_d.

## Reaction sequence 51 (genes listed for only part of it)
(1) Cob(II)yrinate a,c diamide <=> Adenosyl cobyrinate a,c diamide. 2 ATP + 2 Cob(II)yrinate a,c diamide + [Reduced NADPH---hemoprotein reductase] <=> 2 Triphosphate + 2 Adenosyl cobyrinate a,c diamide + [Oxidized NADPH---hemoprotein reductase] (R12184, EC 2.5.1.17). Catalysed by cob(I)alamin adenosyltransferase: cobO (syc0477_d); cob(I)alamin adenosyltransferase: syc0169_d, cobO (syc0585_c).
(2) Adenosyl cobyrinate a,c diamide <=> Adenosyl cobyrinate hexaamide. Adenosyl cobyrinate a,c diamide + 4 L-Glutamine + 4 ATP + 4 H2O <=> Adenosyl cobyrinate hexaamide + 4 L-Glutamate + 4 Orthophosphate + 4 ADP (R05225, EC 6.3.5.10). Catalysed by adenosylcobyric acid synthase: cobQ (syc1301_c).
(3) Adenosyl cobyrinate hexaamide <=> Adenosyl cobinamide. ATP + Adenosyl cobyrinate hexaamide + (R)-1-Aminopropan-2-ol <=> ADP + Orthophosphate + Adenosyl cobinamide (R07302, EC 6.3.1.10). Catalysed by adenosylcobinamide-phosphate synthase: syc0115_d.
(4) Adenosyl cobinamide <=> Adenosyl cobinamide phosphate. Adenosyl cobinamide + ATP <=> Adenosyl cobinamide phosphate + ADP (R05221, EC 2.7.1.156). Catalysed by adenosylcobinamide kinase / adenosylcobinamide-phosphate guanylyltransferase: cobP (syc0554_d). Alternatively: Adenosyl cobinamide + GTP <=> Adenosyl cobinamide phosphate + GDP (R06558, EC 2.7.1.156). Catalysed by adenosylcobinamide kinase / adenosylcobinamide-phosphate guanylyltransferase: cobP.
  Alternative to steps 3-4: Adenosyl cobyrinate hexaamide <=> Adenosyl cobinamide phosphate. Adenosyl cobyrinate hexaamide + D-1-Aminopropan-2-ol O-phosphate + ATP <=> Adenosyl cobinamide phosphate + ADP + Orthophosphate (R06529, EC 6.3.1.10). Catalysed by adenosylcobinamide-phosphate synthase: syc0115_d.
(5) Adenosyl cobinamide phosphate <=> Adenosine-GDP-cobinamide. Adenosyl cobinamide phosphate + GTP <=> Adenosine-GDP-cobinamide + Diphosphate (R05222, EC 2.7.7.62). Catalysed by adenosylcobinamide kinase / adenosylcobinamide-phosphate guanylyltransferase: cobP.
(6) New starting compound: Dimethylbenzimidazole <=> N1-(5-Phospho-alpha-D-ribosyl)-5,6-dimethylbenzimidazole. Reaction R04148. No gene is listed for this step.
(7) N1-(5-Phospho-alpha-D-ribosyl)-5,6-dimethylbenzimidazole <=> alpha-Ribazole. Reaction R04594. No gene is listed for this step.
(8) Adenosine-GDP-cobinamide + alpha-Ribazole <=> Cobamide coenzyme. Cobamide coenzyme + GMP <=> Adenosine-GDP-cobinamide + alpha-Ribazole (R05223, EC 2.7.8.26). Catalysed by adenosylcobinamide-GDP ribazoletransferase: cobS (syc1064_d).

## Reaction sequence 52
(1) L-Glutamine <=> Carbamoyl phosphate. 2 ATP + L-Glutamine + HCO3- + H2O <=> 2 ADP + Orthophosphate + L-Glutamate + Carbamoyl phosphate (R00575, EC 6.3.5.5). Catalysed by carbamoyl-phosphate synthase large subunit: pyrA (syc0819_c); carbamoyl-phosphate synthase small subunit: carA (syc1970_d).
(2) Carbamoyl phosphate <=> N-Carbamoyl-L-aspartate. Carbamoyl phosphate + L-Aspartate <=> Orthophosphate + N-Carbamoyl-L-aspartate (R01397, EC 2.1.3.2). Catalysed by aspartate carbamoyltransferase catalytic subunit: pyrB (syc0859_c).
(3) N-Carbamoyl-L-aspartate <=> (S)-Dihydroorotate. (S)-Dihydroorotate + H2O <=> N-Carbamoyl-L-aspartate (R01993, EC 3.5.2.3). Catalysed by dihydroorotase: syc1031_c, pyrC (syc1033_c).
(4) (S)-Dihydroorotate <=> Orotate. (S)-Dihydroorotate + Fumarate <=> Orotate + Succinate (R01867, EC 1.3.98.1). Catalysed by dihydroorotate dehydrogenase (fumarate): syc1720_c. Alternatively: (S)-Dihydroorotate + Quinone <=> Orotate + Hydroquinone (R01868, EC 1.3.5.2). Catalysed by dihydroorotate dehydrogenase: pyrD (syc1222_c).
(5) Orotate + 5-Phospho-alpha-D-ribose 1-diphosphate <=> Orotidine 5'-phosphate. Orotidine 5'-phosphate + Diphosphate <=> Orotate + 5-Phospho-alpha-D-ribose 1-diphosphate (R01870, EC 2.4.2.10). Catalysed by orotate phosphoribosyltransferase: pyrE (syc1518_d).
(6) Orotidine 5'-phosphate <=> UMP. Orotidine 5'-phosphate <=> UMP + CO2 (R00965, EC 4.1.1.23). Catalysed by orotidine-5'-phosphate decarboxylase: pyrF (syc1541_d).

## Reaction sequence 53 (genes listed for only part of it)
(1) L-Aspartate <=> 4-Phospho-L-aspartate. Reaction R00480 (lysC), as in step 1 of reaction sequence 11.
(2) 4-Phospho-L-aspartate <=> L-Aspartate 4-semialdehyde. Reaction R02291 (asd), as in step 2 of reaction sequence 11.
(3) L-Aspartate 4-semialdehyde <=> L-Homoserine. Reaction R01773 (thrA), as in step 3 of reaction sequence 16. Alternatively: Reaction R01775 (thrA), as in step 3 of reaction sequence 16.
(4) L-Homoserine <=> O-Succinyl-L-homoserine. Succinyl-CoA + L-Homoserine <=> CoA + O-Succinyl-L-homoserine (R01777, EC 2.3.1.46). Catalysed by homoserine O-acetyltransferase/O-succinyltransferase: metX (syc2377_c); homoserine O-succinyltransferase/O-acetyltransferase: metA (syc1142_c).
(5) O-Succinyl-L-homoserine <=> L-Cystathionine. Reaction R03260. No gene is listed for this step.
(6) From the product of step 3: L-Homoserine <=> O-Phospho-L-homoserine. Reaction R01771 (thrB), as in step 4 of reaction sequence 16.
(7) O-Phospho-L-homoserine <=> L-Cystathionine. Reaction R13363. No gene is listed for this step.
(8) L-Cystathionine <=> L-Homocysteine. Reaction R01286. No gene is listed for this step.
(9) L-Homocysteine <=> L-Methionine. 5-Methyltetrahydrofolate + L-Homocysteine <=> Tetrahydrofolate + L-Methionine (R00946, EC 2.1.1.13). Catalysed by 5-methyltetrahydrofolate--homocysteine methyltransferase: metH (syc0184_c).

The pathway described above: Metabolic pathways - Synechococcus elongatus PCC6301
KEGG pathway syc01100
